Ubiquinone and other terpenoid-quinone biosynthesis - Dehalobacter sp. DCA
KEGG pathway ded00130
Organism: Dehalobacter sp. DCA (Prokaryotes > Bacteria > Clostridia > Dehalobacter)
Genes are placed on KEGG's reference pathway by orthology. The organism may not use every step.
Class: Metabolism > Metabolism of cofactors and vitamins

Ubiquinone (UQ), also called coenzyme Q, and plastoquinone (PQ) are electron carriers in oxidative phosphorylation and photosynthesis, respectively. The quinoid nucleus of ubiquinone is derived from the shikimate pathway; 4-hydroxybenzoate is directly formed from chorismate in bacteria, while it can be formed from either chorismate or tyrosine in yeast. The following biosynthesis of terpenoid moiety involves reactions of prenylation, decarboxylation, and three hydroxylations alternating with three methylations. The order of these reactions are somewhat different between bacteria and yeast. Phylloquinone (vitamin K1), menaquinone (vitamin K2), and tocopherol (vitamin E) are fat-soluble vitamins. Phylloquinone is a compound present in all photosynthetic plants serving as a cofactor for photosystem I-mediated electron transport. Menaquinone is an obligatory component of the electron-transfer pathway in bacteria.

Menaquinone biosynthesis, chorismate (+ polyprenyl-PP) => menaquinol (module M00116, complete in this genome)
1) Chorismate <=> Isochorismate (R01717, EC 5.4.4.2). Catalysed by menaquinone-specific isochorismate synthase: DHBDCA_p1038.
2) Isochorismate => 2-Succinyl-5-enolpyruvyl-6-hydroxy-3-cyclohexene-1-carboxylate. Isochorismate + 2-Oxoglutarate <=> 2-Succinyl-5-enolpyruvyl-6-hydroxy-3-cyclohexene-1-carboxylate + CO2 (R08165, EC 2.2.1.9). Catalysed by 2-succinyl-5-enolpyruvyl-6-hydroxy-3-cyclohexene-1-carboxylate synthase: DHBDCA_p1037.
3) 2-Succinyl-5-enolpyruvyl-6-hydroxy-3-cyclohexene-1-carboxylate => (1R,6R)-6-Hydroxy-2-succinylcyclohexa-2,4-diene-1-carboxylate. 2-Succinyl-5-enolpyruvyl-6-hydroxy-3-cyclohexene-1-carboxylate <=> (1R,6R)-6-Hydroxy-2-succinylcyclohexa-2,4-diene-1-carboxylate + Pyruvate (R08166, EC 4.2.99.20). Catalysed by 2-succinyl-6-hydroxy-2,4-cyclohexadiene-1-carboxylate synthase: DHBDCA_p1036.
4) (1R,6R)-6-Hydroxy-2-succinylcyclohexa-2,4-diene-1-carboxylate => 2-Succinylbenzoate. 2-Succinylbenzoate + H2O <=> (1R,6R)-6-Hydroxy-2-succinylcyclohexa-2,4-diene-1-carboxylate (R04031, EC 4.2.1.113). Catalysed by o-succinylbenzoate synthase: DHBDCA_p1033.
5) 2-Succinylbenzoate => 2-Succinylbenzoyl-CoA. ATP + 2-Succinylbenzoate + CoA <=> AMP + Diphosphate + 2-Succinylbenzoyl-CoA (R04030, EC 6.2.1.26). Catalysed by o-succinylbenzoate---CoA ligase: DHBDCA_p1034.
6) 2-Succinylbenzoyl-CoA <=> 1,4-Dihydroxy-2-naphthoyl-CoA. 2-Succinylbenzoyl-CoA <=> 1,4-Dihydroxy-2-naphthoyl-CoA + H2O (R07263, EC 4.1.3.36). Catalysed by naphthoate synthase: DHBDCA_p1035.
7) 1,4-Dihydroxy-2-naphthoyl-CoA => 1,4-Dihydroxy-2-naphthoate. 1,4-Dihydroxy-2-naphthoyl-CoA + H2O <=> 1,4-Dihydroxy-2-naphthoate + CoA (R07262, EC 3.1.2.28). Catalysed by 1,4-dihydroxy-2-naphthoyl-CoA hydrolase: DHBDCA_p1032.
8) 1,4-Dihydroxy-2-naphthoate + all-trans-Polyprenyl diphosphate => Demethylmenaquinol. all-trans-Polyprenyl diphosphate + 1,4-Dihydroxy-2-naphthoate <=> Demethylmenaquinol + Diphosphate + CO2 (R10757, EC 2.5.1.74). Catalysed by 1,4-dihydroxy-2-naphthoate polyprenyltransferase: DHBDCA_p2919.
9) Demethylmenaquinol => Menaquinol. Demethylmenaquinol + S-Adenosyl-L-methionine <=> Menaquinol + S-Adenosyl-L-homocysteine (R09736, EC 2.1.1.163). Catalysed by demethylmenaquinone methyltransferase / 2-methoxy-6-polyprenyl-1,4-benzoquinol methylase: ubiE (DHBDCA_p355).

Further reactions
* 2,3-Dimethyl-5-phytylquinol <=> gamma-Tocopherol (R07502, EC 5.5.1.24). Catalysed by tocopherol cyclase: DHBDCA_p2010.
* 2-Methyl-6-phytylquinol <=> delta-Tocopherol (R07503, EC 5.5.1.24). Catalysed by tocopherol cyclase: DHBDCA_p2010.
* 6-Geranylgeranyl-2,3-dimethylbenzene-1,4-diol => gamma-Tocotrienol. gamma-Tocotrienol <=> 6-Geranylgeranyl-2,3-dimethylbenzene-1,4-diol (R10624, EC 5.5.1.24). Catalysed by tocopherol cyclase: DHBDCA_p2010.
* 6-Geranylgeranyl-2-methylbenzene-1,4-diol => delta-Tocotrienol. delta-Tocotrienol <=> 6-Geranylgeranyl-2-methylbenzene-1,4-diol (R10623, EC 5.5.1.24). Catalysed by tocopherol cyclase: DHBDCA_p2010.
* 2-Methoxy-6-all-trans-polyprenyl-1,4-benzoquinol => 5-Methoxy-2-methyl-3-(all-trans-polyprenyl)benzene-1,4-diol. S-Adenosyl-L-methionine + 2-Methoxy-6-all-trans-polyprenyl-1,4-benzoquinol <=> S-Adenosyl-L-homocysteine + 5-Methoxy-2-methyl-3-(all-trans-polyprenyl)benzene-1,4-diol (R09737, EC 2.1.1.201). Catalysed by demethylmenaquinone methyltransferase / 2-methoxy-6-polyprenyl-1,4-benzoquinol methylase: ubiE.
* 4-Hydroxy-3-polyprenylbenzoate => 2-Polyprenylphenol. 2-Polyprenylphenol + CO2 <=> 4-Hydroxy-3-polyprenylbenzoate (R04985, EC 4.1.1.98). Catalysed by flavin prenyltransferase: DHBDCA_p1123.
* 2-Polyprenyl-6-methoxy-1,4-benzoquinone + S-Adenosyl-L-methionine <=> 2-Polyprenyl-3-methyl-6-methoxy-1,4-benzoquinone + S-Adenosyl-L-homocysteine (R08774). Catalysed by demethylmenaquinone methyltransferase / 2-methoxy-6-polyprenyl-1,4-benzoquinol methylase: ubiE.

Modules complete in this genome
* Menaquinone biosynthesis, chorismate (+ polyprenyl-PP) => menaquinol (M00116)
